matlab_r5 (LabFisUFV/lista-GEM): genome-scale metabolic model of Rhodotorula toruloides
File matlab_r5.mat in the GitHub repository LabFisUFV/lista-GEM.
Rhodosporidium toruloides-GEM_v1.3.0

The model has 2723 reactions, 2277 metabolites and 832 genes. Metabolites by compartment: cytoplasm 716, mitochondrion 346, endoplasmic reticulum membrane 208, extracellular 155, peroxisome 131, endoplasmic reticulum 123, mitochondrial membrane 121, lipid particle 118, cell envelope 91, nucleus 73, vacuolar membrane 64, Golgi 53, vacuole 41, Golgi membrane 37.

Subsystems (reactions, genes):
- Reactions with no subsystem: 1602, 307
- Biosynthesis of secondary metabolites: 391, 240
- Biosynthesis of antibiotics: 276, 190
- Exchange and demand reactions: 153, 0
- Biosynthesis of amino acids: 138, 107
- Carbon metabolism: 102, 88
- Purine metabolism: 85, 52
- Sphingolipid metabolism: 75, 9
- Fatty acid metabolism: 75, 15
- Pyrimidine metabolism: 75, 31
- Gluconeogenesis: 71, 52
- Glycolysis: 71, 52
- Biosynthesis of unsaturated fatty acids: 69, 10
- Peroxisome: 68, 16
- Fatty acid degradation: 67, 18
- Fatty acid degradation (mitochondrial): 66, 18
- 2-Oxocarboxylic acid metabolism: 54, 32
- Pyruvate metabolism: 52, 42
- Cysteine and methionine metabolism: 51, 31
- Valine, leucine and isoleucine degradation: 50, 24
- Glycine, serine and threonine metabolism: 41, 38
- Terpenoid backbone biosynthesis: 35, 11
- Fatty acid elongation: 35, 7
- Glyoxylate and dicarboxylate metabolism: 34, 28
- Tyrosine metabolism: 33, 16
- Citrate cycle (TCA cycle): 33, 33
- Aminoacyl-tRNA biosynthesis: 33, 30
- Phenylalanine, tyrosine and tryptophan biosynthesis: 31, 18
- Steroid biosynthesis: 31, 16
- Alanine, aspartate and glutamate metabolism: 30, 24
- Arginine and proline metabolism: 29, 17
- Nicotinate and nicotinamide metabolism: 26, 15
- Pantothenate and CoA biosynthesis: 25, 17
- Tryptophan metabolism: 25, 22
- One carbon pool by folate: 25, 18
- Propanoate metabolism: 23, 22
- Glutathione metabolism: 23, 23
- Valine, leucine and isoleucine biosynthesis: 22, 12
- Arginine biosynthesis: 22, 15
- Amino sugar and nucleotide sugar metabolism: 22, 26
- Pentose phosphate pathway: 21, 18
- Histidine metabolism: 20, 14
- Starch and sucrose metabolism: 19, 21
- Fructose and mannose metabolism: 19, 15
- Phenylalanine metabolism: 18, 12
- Lysine degradation: 18, 19
- Pentose and glucuronate interconversions: 18, 17
- Sulfur metabolism: 17, 27
- beta-Alanine metabolism: 17, 12
- Lysine biosynthesis: 16, 15
- Glycerolipid metabolism: 15, 16
- Porphyrin and chlorophyll metabolism: 14, 13
- Galactose metabolism: 14, 11
- Thiamine metabolism: 13, 9
- Autophagy - yeast: 13, 6
- Riboflavin metabolism: 12, 10
- Folate biosynthesis: 12, 8
- Oxidative phosphorylation: 12, 23
- Selenocompound metabolism: 11, 11
- Butanoate metabolism: 10, 8
- Ubiquinone and other terpenoid-quinone biosynthesis: 10, 11
- ABC transporters: 10, 2
- Vitamin B6 metabolism: 8, 4
- Glycerophospholipid metabolism: 7, 5
- Inositol phosphate metabolism: 7, 4
- Caretonoid metabolism: 7, 2
- MAPK signaling pathway - yeast: 6, 8
- Synthesis and degradation of ketone bodies: 6, 4
- Glycosylphosphatidylinositol (GPI)-anchor biosynthesis: 5, 5
- Longevity regulating pathway - multiple species: 5, 6
- Meiosis - yeast: 5, 10
- Phosphatidylinositol signaling system: 5, 2
- Alkane metabolism: 5, 4
- Fatty acid biosynthesis: 4, 4
- Biotin metabolism: 4, 4
- Nitrogen metabolism: 4, 4
- C5-Branched dibasic acid metabolism: 3, 3
- Monobactam biosynthesis: 3, 3
- N-Glycan biosynthesis: 3, 3
- RNA degradation: 3, 2
- Taurine and hypotaurine metabolism: 3, 3
- Sesquiterpenoid and triterpenoid biosynthesis: 3, 2
- Transport, extracellular: 3, 4
- Atrazine degradation: 2, 2
- Other types of O-glycan biosynthesis: 2, 7
- Various types of N-glycan biosynthesis: 2, 5
- Phosphonate and phosphinate metabolism: 2, 1
- Carbapenem biosynthesis: 2, 2
- Phagosome: 2, 0
- 3.1.2.20: 2, 0
- Transport between c and erm: 2, 0
- Transport between c and ce: 2, 0
- Transport, peroxisome: 2, 3
- Cell cycle - yeast: 1, 1
- Mannose type O-glycan biosynthesis: 1, 3
- Sulfur relay system: 1, 2
- Fatty acid degradation (peroxisome): 1, 1
- 1.14.19.1: 1, 0

Biomass reaction biomass pseudoreaction: 129.7 ATP + 129.7 H2O + lipid + 0.00099 riboflavin + 0.02 sulphate + 1e-06 heme a + protein + carbohydrate + RNA + DNA => 129.7 ADP + biomass + 129.7 H+ + 129.7 phosphate